AGORA2 Escherichia coli 180600: Pyrimidine synthesis
Organism: Escherichia coli 180600
23 reactions and 22 genes.

1. Carbamoyl-Phosphate Synthase (Glutamine-Hydrolysing), EC 6.3.5.5
   2 ATP + L-glutamine + Water + Bicarbonate => 2 ADP + Carbamoyl phosphate + L-glutamate + 2 proton + hydrogenphosphate  (cytosol)
   Genes: 1116105.3.374_4.peg or 1116105.3.375_1.peg
   Rhea 18636; KEGG R00575; MetaNetX MNXR96485

2. aspartate carbamoyltransferase, EC 2.1.3.2
   L-aspartate + Carbamoyl phosphate => N-Carbamoyl-L-aspartate + proton + hydrogenphosphate  (cytosol)
   Genes: 1116105.3.4867_5.peg
   Rhea 20016; KEGG R01397; MetaNetX MNXR96080

3. Dihydroorotase, EC 3.5.2.3
   (S)-dihydroorotate + Water <=> N-Carbamoyl-L-aspartate + proton  (cytosol)
   Genes: 1116105.3.1496_6.peg
   Rhea 24299; KEGG R01993; MetaNetX MNXR97428

4. CTP Synthase (Glutamine), EC 6.3.4.2
   ATP + L-glutamine + Water + UTP => ADP + CTP + L-glutamate + 2 proton + hydrogenphosphate  (cytosol)
   Genes: 1116105.3.3318_19.peg
   Rhea 26429; KEGG R00573; MetaNetX MNXR96945

5. dihydoorotic acid dehydrogenase (quinone8), EC 1.3.5.2
   (S)-dihydroorotate + Ubiquinone-8 => Orotate + Ubiquinol-8  (cytosol)
   Genes: 1116105.3.1305_7.peg
   MetaNetX MNXR68704

6. Orotidine-5-phosphate pyrophosphate phosphoribosyltransferase, EC 2.4.2.10
   Orotate + 5-Phospho-alpha-D-ribose 1-diphosphate => Orotidine 5-phosphate + Diphosphate  (cytosol)
   Genes: 1116105.3.4184_13.peg
   MetaNetX MNXR69599

7. Orotidine-5-Phosphate Decarboxylase, EC 4.1.1.23
   proton + Orotidine 5-phosphate => Carbon dioxide + UMP  (cytosol)
   Genes: 1116105.3.1703_14.peg
   Rhea 11599; KEGG R00965; MetaNetX MNXR102190

8. dihydroorotic acid (menaquinone-8), EC 1.3.5.2
   (S)-dihydroorotate + Menaquinone 8 => Menaquinol 8 + Orotate  (cytosol)
   Genes: 1116105.3.1305_7.peg
   MetaNetX MNXR26702

9. Uridine Kinase (ATP:Uridine), EC 2.7.1.213, 2.7.1.48
   ATP + Uridine => ADP + proton + UMP  (cytosol)
   Genes: EC180600_RS12750 or WP_001295424.1 or (WP_000808376.1 or EC180600_RS17055)
   KEGG R00964; MetaNetX MNXR105162

10. cytidine kinase (dCTP:Cytidine), EC 2.7.1.48
   Cytidine + dCTP => CMP + dCDP + proton  (cytosol)
   Genes: EC180600_RS12750 or (WP_000808376.1 or EC180600_RS17055)
   MetaNetX MNXR73903

11. cytidine kinase (dUTP:Cytidine), EC 2.7.1.48
   Cytidine + dUTP => CMP + dUDP + proton  (cytosol)
   Genes: EC180600_RS12750 or (EC180600_RS17055 or WP_000808376.1)
   MetaNetX MNXR73904

12. cytidine kinase (dATP:Cytidine), EC 2.7.1.48
   Cytidine + dATP => CMP + dADP + proton  (cytosol)
   Genes: EC180600_RS12750 or (EC180600_RS17055 or WP_000808376.1)
   MetaNetX MNXR59265

13. cytidine kinase (dGTP:Cytidine), EC 2.7.1.48
   Cytidine + dGTP => CMP + dGDP + proton  (cytosol)
   Genes: EC180600_RS12750 or (WP_000808376.1 or EC180600_RS17055)
   MetaNetX MNXR73843

14. cytidine kinase (dTTP:Cytidine), EC 2.7.1.48
   Cytidine + dTTP => CMP + dTDP + proton  (cytosol)
   Genes: EC180600_RS12750 or (EC180600_RS17055 or WP_000808376.1)
   MetaNetX MNXR73844

15. uridine kinase (GTP:Uridine), EC 2.7.1.48
   GTP + Uridine => GDP + proton + UMP  (cytosol)
   Genes: EC180600_RS12750 or WP_001295424.1 or (EC180600_RS17055 or WP_000808376.1)
   KEGG R00968; MetaNetX MNXR105163

16. uridine kinase (ITP:Uridine), EC 2.7.1.48
   ITP(3-) + Uridine => proton + IDP(3-) + UMP  (cytosol)
   Genes: EC180600_RS12750 or WP_001295424.1 or (WP_000808376.1 or EC180600_RS17055)
   KEGG R00970; MetaNetX MNXR105164

17. uridine kinase (UTP:Uridine), EC 2.7.1.48
   Uridine + UTP => proton + UDP + UMP  (cytosol)
   Genes: EC180600_RS12750 or (EC180600_RS17055 or WP_000808376.1)
   MetaNetX MNXR73712

18. uridine kinase (dCTP:Uridine), EC 2.7.1.48
   dCTP + Uridine => dCDP + proton + UMP  (cytosol)
   Genes: EC180600_RS12750 or (WP_000808376.1 or EC180600_RS17055)
   MetaNetX MNXR73895

19. uridine kinase (dUTP:Uridine), EC 2.7.1.48
   dUTP + Uridine => dUDP + proton + UMP  (cytosol)
   Genes: EC180600_RS12750 or (EC180600_RS17055 or WP_000808376.1)
   MetaNetX MNXR73896

20. uridine kinase (dATP:Uridine), EC 2.7.1.48
   dATP + Uridine => dADP + proton + UMP  (cytosol)
   Genes: EC180600_RS12750 or (EC180600_RS17055 or WP_000808376.1)
   MetaNetX MNXR59266

21. uridine kinase (dGTP:Uridine), EC 2.7.1.48
   dGTP + Uridine => dGDP + proton + UMP  (cytosol)
   Genes: EC180600_RS12750 or (WP_000808376.1 or EC180600_RS17055)
   MetaNetX MNXR73814

22. uridine kinase (dTTP:Uridine), EC 2.7.1.48
   dTTP + Uridine => dTDP + proton + UMP  (cytosol)
   Genes: EC180600_RS12750 or (EC180600_RS17055 or WP_000808376.1)
   MetaNetX MNXR73845

23. yUMP synthetase, EC 4.2.1.70
   alpha-D-Ribose 5-phosphate + uracil <=> Water + Pseudouridine 5-phosphate  (cytosol)
   Genes: (EC180600_RS14025 and EC180600_RS19185) or ((WP_000079100.1 or EC180600_RS15490) and (EC180600_RS07785 or WP_000846343.1) and EC180600_RS13350 and EC180600_RS08035 and EC180600_RS02120 and EC180600_RS08645)
   MetaNetX MNXR70083

Genes: 1116105.3.4867_5.peg, 1116105.3.374_4.peg, 1116105.3.375_1.peg, 1116105.3.3318_19.peg, 1116105.3.1305_7.peg, 1116105.3.1496_6.peg, 1116105.3.1703_14.peg, 1116105.3.4184_13.peg, EC180600_RS12750, WP_001295424.1, WP_000808376.1, EC180600_RS17055, EC180600_RS14025, EC180600_RS19185, WP_000079100.1, EC180600_RS15490, EC180600_RS07785, WP_000846343.1, EC180600_RS13350, EC180600_RS08035, EC180600_RS02120, EC180600_RS08645